EMBL GEMs bacterium SIT6: Pentose phosphate pathway
Organism: bacterium SIT6
8 reactions and 6 genes.
The model file names no subsystems; reactions are grouped by the subsystem or pathway that their identifiers have in BiGG, VMH, KEGG or MetaCyc, so a group may be only a fragment of its pathway.

1. Glucose 6-phosphate dehydrogenase (G6PDH2r), EC 1.1.1.49
   D-Glucose 6-phosphate + NADP+ <-> 6-phospho-D-glucono-1,5-lactone + H+ + NADPH  (cytosol)
   Genes: WP_062356062.1

2. 6-phosphogluconolactonase (PGL), EC 3.1.1.31
   6-phospho-D-glucono-1,5-lactone + H2O -> 6-Phospho-D-gluconate + H+  (cytosol)
   Genes: WP_062352403.1

3. Phosphogluconate dehydrogenase (GND), EC 1.1.1.44
   6-Phospho-D-gluconate + NADP+ -> CO2 + NADPH + D-Ribulose 5-phosphate  (cytosol)
   Genes: WP_062356059.1

4. Ribulose 5-phosphate 3-epimerase (RPE), EC 5.1.3.1
   D-Ribulose 5-phosphate <-> D-Xylulose 5-phosphate  (cytosol)

5. Transketolase (TKT1), EC 2.2.1.1
   Alpha-D-Ribose 5-phosphate + D-Xylulose 5-phosphate <-> Glyceraldehyde 3-phosphate + Sedoheptulose 7-phosphate  (cytosol)

6. Transaldolase (TALA), EC 2.2.1.2
   Glyceraldehyde 3-phosphate + Sedoheptulose 7-phosphate <-> D-Erythrose 4-phosphate + D-Fructose 6-phosphate  (cytosol)
   Genes: WP_062351505.1

7. Ribose-5-phosphate isomerase (RPI), EC 5.3.1.6
   Alpha-D-Ribose 5-phosphate <-> D-Ribulose 5-phosphate  (cytosol)
   Genes: WP_062351533.1

8. Glucose 6 phosphate isomerase (G6PI), EC 5.3.1.9
   D-Glucose 6-phosphate <-> Beta D glucose 6 phosphate  (cytosol)
   Genes: WP_062350347.1

Genes: WP_062356062.1, WP_062350347.1, WP_062356059.1, WP_062352403.1, WP_062351533.1, WP_062351505.1